# Microbial metabolism in diverse environments - Bacillus anthracis H9401 (part 2 of 2)
KEGG pathway bax01120
Organism: Bacillus anthracis H9401 (Prokaryotes > Bacteria > Bacilli > Bacillus)
Projected from a reference pathway through KEGG orthologs, so not all of it need apply to this organism.

Further reactions
- Succinate semialdehyde <=> Succinate. Succinate semialdehyde + NAD+ + H2O <=> Succinate + NADH + H+ (R00713, EC 1.2.1.16). Catalysed by succinate-semialdehyde dehydrogenase / glutarate-semialdehyde dehydrogenase: H9401_0303.
- Succinate semialdehyde <=> Succinate. Succinate semialdehyde + NADP+ + H2O <=> Succinate + NADPH + H+ (R00714, EC 1.2.1.16, 1.2.1.79). Catalysed by succinate-semialdehyde dehydrogenase / glutarate-semialdehyde dehydrogenase: H9401_0303.
- (S)-3-Hydroxybutanoyl-CoA <=> Acetoacetyl-CoA. (S)-3-Hydroxybutanoyl-CoA + NADP+ <=> Acetoacetyl-CoA + NADPH + H+ (R01976, EC 1.1.1.157). Catalysed by 3-hydroxybutyryl-CoA dehydrogenase: H9401_5329.
- L-Glutamate <=> L-Glutamine. 2 L-Glutamate + NADP+ <=> L-Glutamine + 2-Oxoglutarate + NADPH + H+ (R00114, EC 1.4.1.13). Catalysed by glutamate synthase (NADPH) large chain: H9401_0503.
- L-Glutamate <=> 2-Oxoglutarate. L-Glutamate + NAD+ + H2O <=> 2-Oxoglutarate + Ammonia + NADH + H+ (R00243, EC 1.4.1.2). Catalysed by glutamate dehydrogenase: H9401_1421.
- 2-Oxoglutarate <=> Succinyl-CoA. 2-Oxoglutarate + CoA + NAD+ <=> Succinyl-CoA + CO2 + NADH + H+ (R08549, EC 1.2.1.105). Catalysed by 2-oxoglutarate dehydrogenase E1 component: H9401_1193; dihydrolipoyl dehydrogenase: H9401_2643, H9401_3986, H9401_4181; 2-oxoglutarate dehydrogenase E2 component (dihydrolipoamide succinyltransferase): H9401_1192.
- 4-Aminobutanoate <=> Succinate semialdehyde. 4-Aminobutanoate + 2-Oxoglutarate <=> Succinate semialdehyde + L-Glutamate (R01648, EC 2.6.1.19). Catalysed by 4-aminobutyrate aminotransferase / (S)-3-amino-2-methylpropionate transaminase / 5-aminovalerate transaminase: H9401_0301.
- L-Glutamyl-tRNA(Glu) <=> (S)-4-Amino-5-oxopentanoate. L-Glutamyl-tRNA(Glu) + NADPH + H+ <=> (S)-4-Amino-5-oxopentanoate + tRNA(Glu) + NADP+ (R04109, EC 1.2.1.70). Catalysed by glutamyl-tRNA reductase: H9401_4486.
- (S)-4-Amino-5-oxopentanoate <=> 5-Aminolevulinate. 5-Aminolevulinate <=> (S)-4-Amino-5-oxopentanoate (R02272, EC 5.4.3.8). Catalysed by glutamate-1-semialdehyde 2,1-aminomutase: H9401_0504, H9401_4480.
- 5-Aminolevulinate <=> Porphobilinogen. 2 5-Aminolevulinate <=> Porphobilinogen + 2 H2O (R00036, EC 4.2.1.24). Catalysed by porphobilinogen synthase: H9401_4481.
- Porphobilinogen <=> Hydroxymethylbilane. 4 Porphobilinogen + H2O <=> Hydroxymethylbilane + 4 Ammonia (R00084, EC 2.5.1.61). Catalysed by hydroxymethylbilane synthase: H9401_4483.
- Hydroxymethylbilane <=> Uroporphyrinogen III. Hydroxymethylbilane <=> Uroporphyrinogen III + H2O (R03165, EC 4.2.1.75). Catalysed by uroporphyrinogen-III synthase: H9401_4482; uroporphyrinogen III methyltransferase / synthase: H9401_2036.
- Uroporphyrinogen III <=> Precorrin 2. 2 S-Adenosyl-L-methionine + Uroporphyrinogen III <=> 2 S-Adenosyl-L-homocysteine + Precorrin 2 (R03194, EC 2.1.1.107). Catalysed by uroporphyrin-III C-methyltransferase: H9401_1359; uroporphyrinogen III methyltransferase / synthase: H9401_2036.
- Isocitrate <=> Glyoxylate. Isocitrate <=> Succinate + Glyoxylate (R00479, EC 4.1.3.1). Catalysed by isocitrate/methylisocitrate lyase: H9401_1068.
- 3-Phospho-D-glycerate <=> 3-Phosphonooxypyruvate. 3-Phospho-D-glycerate + NAD+ <=> 3-Phosphonooxypyruvate + NADH + H+ (R01513, EC 1.1.1.95). Catalysed by D-3-phosphoglycerate dehydrogenase / 2-oxoglutarate reductase: H9401_3158.
- D-Glyceraldehyde 3-phosphate <=> 3-Phospho-D-glycerate. D-Glyceraldehyde 3-phosphate + NADP+ + H2O <=> 3-Phospho-D-glycerate + NADPH + H+ (R01058, EC 1.2.1.9). Catalysed by glyceraldehyde-3-phosphate dehydrogenase (NADP+): H9401_0811.
- Glycerone phosphate <=> Methylglyoxal. Glycerone phosphate <=> Methylglyoxal + Orthophosphate (R01016, EC 4.2.3.3). Catalysed by methylglyoxal synthase: H9401_1463.
- D-Ribose 5-phosphate <=> 5-Phospho-alpha-D-ribose 1-diphosphate. ATP + D-Ribose 5-phosphate <=> AMP + 5-Phospho-alpha-D-ribose 1-diphosphate (R01049, EC 2.7.6.1). Catalysed by ribose-phosphate pyrophosphokinase: H9401_0045.
- D-Lysine <=> 6-Amino-2-oxohexanoate. D-Lysine + 2-Oxo acid <=> 6-Amino-2-oxohexanoate + D-Amino acid (R02851, EC 2.6.1.21). Catalysed by D-alanine transaminase: H9401_2141, H9401_5215.
- L-Serine <=> O-Acetyl-L-serine. L-Serine + Acetyl-CoA <=> O-Acetyl-L-serine + CoA (R00586, EC 2.3.1.30). Catalysed by serine O-acetyltransferase: H9401_0082.
- Hydrogen sulfide + O-Acetyl-L-serine <=> Acetate + L-Cysteine. O-Acetyl-L-serine + Hydrogen sulfide <=> L-Cysteine + Acetate (R00897, EC 2.5.1.47). Catalysed by cysteine synthase: H9401_0063, H9401_1731.
- L-Serine <=> 5,10-Methylenetetrahydromethanopterin. L-Serine + 5,6,7,8-Tetrahydromethanopterin <=> 5,10-Methylenetetrahydromethanopterin + Glycine + H2O (R09099, EC 2.1.2.1). Catalysed by glycine hydroxymethyltransferase: H9401_5302.
- 2-Phospho-D-glycerate <=> 3-Phospho-D-glycerate (R01518, EC 5.4.2.11, 5.4.2.12). Catalysed by 2,3-bisphosphoglycerate-dependent phosphoglycerate mutase: H9401_1650, H9401_1970, H9401_2364, H9401_3692, H9401_4967; 2,3-bisphosphoglycerate-independent phosphoglycerate mutase: H9401_5116.
- alpha-D-Glucose 6-phosphate <=> beta-D-Fructose 6-phosphate (R02740, EC 5.3.1.9). Catalysed by glucose-6-phosphate isomerase: H9401_4897.
- Homogentisate <=> 4-Maleylacetoacetate. Homogentisate + Oxygen <=> 4-Maleylacetoacetate (R02519, EC 1.13.11.5). Catalysed by homogentisate 1,2-dioxygenase: H9401_0229.
- Formate <=> CO2. Formate + NAD+ <=> H+ + CO2 + NADH (R00519, EC 1.17.1.9). Catalysed by formate dehydrogenase major subunit: H9401_0560, H9401_3452.
- 2,3-Dihydroxytoluene <=> 2-Hydroxy-6-keto-2,4-heptadienoate. 2,3-Dihydroxytoluene + Oxygen <=> 2-Hydroxy-6-keto-2,4-heptadienoate (R04089, EC 1.13.11.2). Catalysed by catechol 2,3-dioxygenase: H9401_3410, H9401_4376, H9401_4377.
- S-(Hydroxymethyl)glutathione <=> S-Formylglutathione. S-(Hydroxymethyl)glutathione + NAD+ <=> S-Formylglutathione + NADH + H+ (R06983, EC 1.1.1.284). Catalysed by S-(hydroxymethyl)glutathione dehydrogenase / alcohol dehydrogenase: H9401_2986.
- D-Gluconic acid <=> 6-Phospho-D-gluconate. ATP + D-Gluconic acid <=> ADP + 6-Phospho-D-gluconate (R01737, EC 2.7.1.12). Catalysed by gluconokinase: H9401_0155, H9401_3261.
- D-Gluconic acid <=> 2-Keto-D-gluconic acid. D-Gluconic acid + NADP+ <=> 2-Keto-D-gluconic acid + NADPH + H+ (R01739, EC 1.1.1.215). Catalysed by glyoxylate/hydroxypyruvate/2-ketogluconate reductase: H9401_4902.
- L-Aspartate 4-semialdehyde <=> (2S,4S)-4-Hydroxy-2,3,4,5-tetrahydrodipicolinate. L-Aspartate 4-semialdehyde + Pyruvate <=> (2S,4S)-4-Hydroxy-2,3,4,5-tetrahydrodipicolinate + H2O (R10147, EC 4.3.3.7). Catalysed by 4-hydroxy-tetrahydrodipicolinate synthase: H9401_2701, H9401_3749.
- 3-Hydroxypimeloyl-CoA <=> 3-Oxopimeloyl-CoA. 3-Hydroxypimeloyl-CoA + NAD+ <=> 3-Oxopimeloyl-CoA + NADH + H+ (R05305, EC 1.1.1.35). Catalysed by 3-hydroxyacyl-CoA dehydrogenase: H9401_5008.
- 3-Oxopimeloyl-CoA <=> Glutaryl-CoA. 3-Oxopimeloyl-CoA + CoA <=> Glutaryl-CoA + Acetyl-CoA (R05586, EC 2.3.1.16). Catalysed by acetyl-CoA acyltransferase: H9401_5007.
- Ammonia <=> L-Glutamine. ATP + L-Glutamate + Ammonia <=> ADP + Orthophosphate + L-Glutamine (R00253, EC 6.3.1.2). Catalysed by glutamine synthetase: H9401_3646.
- Acrylic acid <=> Acrylamide. Acrylic acid + Ammonia <=> Acrylamide + H2O (R05551, EC 3.5.1.4). Catalysed by amidase: H9401_1819, H9401_1966, H9401_2471.
- 3'-Phosphoadenylyl sulfate <=> Adenylyl sulfate. 3'-Phosphoadenylyl sulfate + H2O <=> Adenylyl sulfate + Orthophosphate (R00508, EC 3.1.3.7). Catalysed by bifunctional oligoribonuclease and PAP phosphatase NrnA: H9401_4630.
- O-Succinyl-L-homoserine + Hydrogen sulfide <=> L-Homocysteine + Succinate (R01288, EC 2.5.1.48). Catalysed by cystathionine gamma-synthase: H9401_4273.
- Hydrogen sulfide <=> Polysulfide. n Hydrogen sulfide + n Quinone <=> Polysulfide + n Hydroquinone (R10152, EC 1.8.5.4). Catalysed by sulfide:quinone oxidoreductase: H9401_2414.
- Thiosulfate <=> Sulfite. Thiosulfate + Cyanide ion <=> Sulfite + Thiocyanate (R01931, EC 2.8.1.1). Catalysed by thiosulfate/3-mercaptopyruvate sulfurtransferase: H9401_1506.
- D-Glucose 1-phosphate <=> UDP-glucose. UTP + D-Glucose 1-phosphate <=> Diphosphate + UDP-glucose (R00289, EC 2.7.7.9). Catalysed by UTP--glucose-1-phosphate uridylyltransferase: H9401_4918, H9401_5600.
- UDP-glucose <=> UDP-glucuronate. UDP-glucose + H2O + 2 NAD+ <=> UDP-glucuronate + 2 NADH + 2 H+ (R00286, EC 1.1.1.22). Catalysed by UDPglucose 6-dehydrogenase: H9401_5182, H9401_5601.
- Ethanol <=> Acetaldehyde. Ethanol + NAD+ <=> Acetaldehyde + NADH + H+ (R00754, EC 1.1.1.1). Catalysed by alcohol dehydrogenase: H9401_2107, H9401_2464; S-(hydroxymethyl)glutathione dehydrogenase / alcohol dehydrogenase: H9401_2986; acetaldehyde dehydrogenase / alcohol dehydrogenase: H9401_4388; alcohol dehydrogenase, propanol-preferring: H9401_2153.
- D-Fructose 1-phosphate <=> Glycerone phosphate. D-Fructose 1-phosphate <=> Glycerone phosphate + D-Glyceraldehyde (R02568, EC 4.1.2.13). Catalysed by fructose-bisphosphate aldolase, class II: H9401_2391, H9401_5321.
- beta-D-Glucose <=> D-Glucono-1,5-lactone. beta-D-Glucose + NAD+ <=> D-Glucono-1,5-lactone + NADH + H+ (R01520, EC 1.1.1.47). Catalysed by glucose 1-dehydrogenase: H9401_4743.
- beta-D-Glucose <=> D-Glucono-1,5-lactone. beta-D-Glucose + NADP+ <=> D-Glucono-1,5-lactone + NADPH + H+ (R01521, EC 1.1.1.47). Catalysed by glucose 1-dehydrogenase: H9401_4743.
- beta-D-Glucose <=> beta-D-Glucose 6-phosphate. ATP + beta-D-Glucose <=> ADP + beta-D-Glucose 6-phosphate (R01600, EC 2.7.1.2). Catalysed by glucokinase: H9401_4280.
- alpha-D-Glucose <=> alpha-D-Glucose 6-phosphate. ATP + alpha-D-Glucose <=> ADP + alpha-D-Glucose 6-phosphate (R01786, EC 2.7.1.2). Catalysed by glucokinase: H9401_4280.
- D-Glucose 1-phosphate <=> alpha-D-Glucose 6-phosphate (R00959, EC 5.4.2.2). Catalysed by phosphoglucomutase: H9401_4919.
- Butanal <=> Butanoyl-CoA. Butanal + CoA + NAD+ <=> Butanoyl-CoA + NADH + H+ (R01172, EC 1.2.1.10). Catalysed by acetaldehyde dehydrogenase / alcohol dehydrogenase: H9401_4388.
- Butanoyl-CoA <=> Crotonoyl-CoA. Butanoyl-CoA + FAD <=> FADH2 + Crotonoyl-CoA (R01175, EC 1.3.8.1). Catalysed by butyryl-CoA dehydrogenase: H9401_5327.
- myo-Inositol <=> 2,4,6/3,5-Pentahydroxycyclohexanone. myo-Inositol + NAD+ <=> 2,4,6/3,5-Pentahydroxycyclohexanone + NADH + H+ (R01183, EC 1.1.1.18). Catalysed by myo-inositol 2-dehydrogenase / D-chiro-inositol 1-dehydrogenase: H9401_2386.
- 2,4,6/3,5-Pentahydroxycyclohexanone <=> 3D-3,5/4-Trihydroxycyclohexane-1,2-dione. 2,4,6/3,5-Pentahydroxycyclohexanone <=> 3D-3,5/4-Trihydroxycyclohexane-1,2-dione + H2O (R02782, EC 4.2.1.44). Catalysed by inosose dehydratase: H9401_2390.
- 3D-3,5/4-Trihydroxycyclohexane-1,2-dione <=> 5-Deoxy-D-glucuronate. 3D-3,5/4-Trihydroxycyclohexane-1,2-dione + H2O <=> 5-Deoxy-D-glucuronate (R08603, EC 3.7.1.22). Catalysed by 3D-(3,5/4)-trihydroxycyclohexane-1,2-dione acylhydrolase (decyclizing): H9401_2389.
- 5-Deoxy-D-glucuronate <=> 2-Deoxy-5-keto-D-gluconic acid (R08503, EC 5.3.1.30). Catalysed by 5-deoxy-glucuronate isomerase: H9401_2392.
- 2-Deoxy-5-keto-D-gluconic acid <=> 2-Deoxy-5-keto-D-gluconic acid 6-phosphate. 2-Deoxy-5-keto-D-gluconic acid + ATP <=> 2-Deoxy-5-keto-D-gluconic acid 6-phosphate + ADP (R05661, EC 2.7.1.92). Catalysed by 5-dehydro-2-deoxygluconokinase: H9401_2387.
- L-Homoserine <=> O-Phospho-L-homoserine. ATP + L-Homoserine <=> ADP + O-Phospho-L-homoserine (R01771, EC 2.7.1.39). Catalysed by homoserine kinase: H9401_1867.
- O-Phospho-L-homoserine <=> L-Threonine. O-Phospho-L-homoserine + H2O <=> L-Threonine + Orthophosphate (R01466, EC 4.2.3.1). Catalysed by threonine synthase: H9401_1866.
- L-Homoserine <=> L-Aspartate 4-semialdehyde. L-Homoserine + NAD+ <=> L-Aspartate 4-semialdehyde + NADH + H+ (R01773, EC 1.1.1.3). Catalysed by homoserine dehydrogenase: H9401_1865, H9401_2485, H9401_5395.
- L-Homoserine <=> L-Aspartate 4-semialdehyde. L-Homoserine + NADP+ <=> L-Aspartate 4-semialdehyde + NADPH + H+ (R01775, EC 1.1.1.3). Catalysed by homoserine dehydrogenase: H9401_1865, H9401_2485, H9401_5395.
- L-Homoserine <=> O-Succinyl-L-homoserine. Succinyl-CoA + L-Homoserine <=> CoA + O-Succinyl-L-homoserine (R01777, EC 2.3.1.46). Catalysed by homoserine O-acetyltransferase/O-succinyltransferase: H9401_4759; homoserine O-succinyltransferase/O-acetyltransferase: H9401_5397.
- (S)-Lactate <=> Pyruvate. (S)-Lactate + NAD+ <=> Pyruvate + NADH + H+ (R00703, EC 1.1.1.27). Catalysed by L-lactate dehydrogenase: H9401_1821, H9401_4893, H9401_4999.
- N-Succinyl-LL-2,6-diaminoheptanedioate <=> LL-2,6-Diaminoheptanedioate. N-Succinyl-LL-2,6-diaminoheptanedioate + H2O <=> Succinate + LL-2,6-Diaminoheptanedioate (R02734, EC 3.5.1.18). Catalysed by succinyl-diaminopimelate desuccinylase: H9401_4730.
- LL-2,6-Diaminoheptanedioate <=> meso-2,6-Diaminoheptanedioate (R02735, EC 5.1.1.7). Catalysed by diaminopimelate epimerase: H9401_4936.
- meso-2,6-Diaminoheptanedioate <=> L-Lysine. meso-2,6-Diaminoheptanedioate <=> L-Lysine + CO2 (R00451, EC 4.1.1.20). Catalysed by diaminopimelate decarboxylase: H9401_1351.
- L-Fuculose 1-phosphate <=> (S)-Lactaldehyde + Glycerone phosphate. L-Fuculose 1-phosphate <=> Glycerone phosphate + (S)-Lactaldehyde (R02262, EC 4.1.2.17). Catalysed by L-fuculose-phosphate aldolase: H9401_0324.
- D-Fructose <=> D-Fructose 1-phosphate. Protein N(pi)-phospho-L-histidine + D-Fructose <=> Protein histidine + D-Fructose 1-phosphate (R03232, EC 2.7.1.202). Catalysed by fructose PTS system EIIBC or EIIC component: H9401_3659.
- 2-Carboxy-2,5-dihydro-5-oxofuran-2-acetate <=> 2-Oxo-2,3-dihydrofuran-5-acetate. 2-Carboxy-2,5-dihydro-5-oxofuran-2-acetate <=> 2-Oxo-2,3-dihydrofuran-5-acetate + CO2 (R03470, EC 4.1.1.44). Catalysed by 4-carboxymuconolactone decarboxylase: H9401_1837.
- D-Allose 6-phosphate <=> D-Allulose 6-phosphate (R09030, EC 5.3.1.6). Catalysed by ribose 5-phosphate isomerase B: H9401_5304.
- 3-Hydroxy-3-(4-methylpent-3-en-1-yl)glutaryl-CoA <=> 7-Methyl-3-oxo-6-octenoyl-CoA. 3-Hydroxy-3-(4-methylpent-3-en-1-yl)glutaryl-CoA <=> 7-Methyl-3-oxo-6-octenoyl-CoA + Acetate (R08090, EC 4.1.3.4). Catalysed by hydroxymethylglutaryl-CoA lyase: H9401_2426.
- 7-Methyl-3-oxo-6-octenoyl-CoA <=> 5-Methylhex-4-enoyl-CoA + Acetyl-CoA. 7-Methyl-3-oxo-6-octenoyl-CoA + CoA <=> 5-Methylhex-4-enoyl-CoA + Acetyl-CoA (R08091, EC 2.3.1.16). Catalysed by acetyl-CoA acyltransferase: H9401_5007.
- 5-Methyl-3-oxo-4-hexenoyl-CoA <=> 3-Methylcrotonyl-CoA. 5-Methyl-3-oxo-4-hexenoyl-CoA + CoA <=> 3-Methylcrotonyl-CoA + Acetyl-CoA (R08095, EC 2.3.1.16). Catalysed by acetyl-CoA acyltransferase: H9401_5007.
- 2-Aminoethylphosphonate <=> Phosphonoacetaldehyde. 2-Aminoethylphosphonate + Pyruvate <=> Phosphonoacetaldehyde + L-Alanine (R04152, EC 2.6.1.37). Catalysed by 2-aminoethylphosphonate-pyruvate transaminase: H9401_1255.
- O-Phospho-L-serine <=> 3-Phosphonooxypyruvate. O-Phospho-L-serine + 2-Oxoglutarate <=> 3-Phosphonooxypyruvate + L-Glutamate (R04173, EC 2.6.1.52). Catalysed by phosphoserine aminotransferase: H9401_3159.
- 2,3,4,5-Tetrahydrodipicolinate <=> (2S,4S)-4-Hydroxy-2,3,4,5-tetrahydrodipicolinate. 2,3,4,5-Tetrahydrodipicolinate + NAD+ + H2O <=> (2S,4S)-4-Hydroxy-2,3,4,5-tetrahydrodipicolinate + NADH + H+ (R04198, EC 1.17.1.8). Catalysed by 4-hydroxy-tetrahydrodipicolinate reductase: H9401_1462.
- 2,3,4,5-Tetrahydrodipicolinate <=> (2S,4S)-4-Hydroxy-2,3,4,5-tetrahydrodipicolinate. 2,3,4,5-Tetrahydrodipicolinate + NADP+ + H2O <=> (2S,4S)-4-Hydroxy-2,3,4,5-tetrahydrodipicolinate + NADPH + H+ (R04199, EC 1.17.1.8). Catalysed by 4-hydroxy-tetrahydrodipicolinate reductase: H9401_1462.
- N-Succinyl-LL-2,6-diaminoheptanedioate <=> N-Succinyl-2-L-amino-6-oxoheptanedioate. N-Succinyl-LL-2,6-diaminoheptanedioate + 2-Oxoglutarate <=> N-Succinyl-2-L-amino-6-oxoheptanedioate + L-Glutamate (R04475, EC 2.6.1.17). Catalysed by acetylornithine/N-succinyldiaminopimelate aminotransferase: H9401_2889, H9401_4151.
- 3-Sulfocatechol <=> 2-Hydroxymuconate. 3-Sulfocatechol + Oxygen + H2O <=> 2-Hydroxymuconate + Sulfite (R07795, EC 1.13.11.2). Catalysed by catechol 2,3-dioxygenase: H9401_3410, H9401_4376, H9401_4377.
- Parathion <=> Paraoxon. Parathion + [Reduced NADPH---hemoprotein reductase] + Oxygen <=> Paraoxon + [Oxidized NADPH---hemoprotein reductase] + Sulfur + H2O (R05259, EC 1.14.14.1). Catalysed by cytochrome P450 / NADPH-cytochrome P450 reductase: H9401_3072.
- Chloroacetaldehyde <=> Chloroacetic acid. Chloroacetaldehyde + NAD+ + H2O <=> Chloroacetic acid + NADH + H+ (R05286, EC 1.2.1.3). Catalysed by aldehyde dehydrogenase (NAD+): H9401_1211, H9401_2700, H9401_3432.
- Chloroacetic acid <=> Glycolate. Chloroacetic acid + H2O <=> Glycolate + Hydrochloric acid (R05287, EC 3.8.1.2). Catalysed by 2-haloacid dehalogenase: H9401_3229, H9401_5400.
- trans-3-Chloro-2-propene-1-ol <=> trans-3-Chloroallyl aldehyde. trans-3-Chloro-2-propene-1-ol + NAD+ <=> trans-3-Chloroallyl aldehyde + NADH + H+ (R05233, EC 1.1.1.1). Catalysed by alcohol dehydrogenase: H9401_2107, H9401_2464; S-(hydroxymethyl)glutathione dehydrogenase / alcohol dehydrogenase: H9401_2986; acetaldehyde dehydrogenase / alcohol dehydrogenase: H9401_4388; alcohol dehydrogenase, propanol-preferring: H9401_2153.
- trans-3-Chloroallyl aldehyde <=> trans-3-Chloroacrylic acid. trans-3-Chloroallyl aldehyde + H2O <=> trans-3-Chloroacrylic acid + 2 H+ (R05237, EC 1.2.1.3). Catalysed by aldehyde dehydrogenase (NAD+): H9401_1211, H9401_2700, H9401_3432.
- cis-3-Chloro-2-propene-1-ol <=> cis-3-Chloroallyl aldehyde. cis-3-Chloro-2-propene-1-ol + NAD+ <=> cis-3-Chloroallyl aldehyde + NADH + H+ (R05234, EC 1.1.1.1). Catalysed by alcohol dehydrogenase: H9401_2107, H9401_2464; S-(hydroxymethyl)glutathione dehydrogenase / alcohol dehydrogenase: H9401_2986; acetaldehyde dehydrogenase / alcohol dehydrogenase: H9401_4388; alcohol dehydrogenase, propanol-preferring: H9401_2153.
- cis-3-Chloroallyl aldehyde <=> cis-3-Chloroacrylic acid. cis-3-Chloroallyl aldehyde + H2O <=> cis-3-Chloroacrylic acid + 2 H+ (R05238, EC 1.2.1.3). Catalysed by aldehyde dehydrogenase (NAD+): H9401_1211, H9401_2700, H9401_3432.
- 3-Vinylcatechol <=> 2-Hydroxy-6-oxoocta-2,4,7-trienoate. 3-Vinylcatechol + Oxygen <=> 2-Hydroxy-6-oxoocta-2,4,7-trienoate (R05404, EC 1.13.11.2). Catalysed by catechol 2,3-dioxygenase: H9401_3410, H9401_4376, H9401_4377.
- Benzoylacetyl-CoA <=> Benzoyl-CoA. Benzoylacetyl-CoA + CoA <=> Benzoyl-CoA + Acetyl-CoA (R05506, EC 2.3.1.16). Catalysed by acetyl-CoA acyltransferase: H9401_5007.
- 4-Chlorocatechol <=> 5-Chloro-2-hydroxymuconic semialdehyde. 4-Chlorocatechol + Oxygen <=> 5-Chloro-2-hydroxymuconic semialdehyde (R05406, EC 1.13.11.2). Catalysed by catechol 2,3-dioxygenase: H9401_3410, H9401_4376, H9401_4377.
- Ferulate <=> Feruloyl-CoA. Ferulate + CoA + ATP <=> Feruloyl-CoA + Products of ATP breakdown (R05744, EC 6.2.1.34). Catalysed by trans-feruloyl-CoA synthase: H9401_1826.
- 1-Hydroxymethylnaphthalene <=> 1-Naphthaldehyde. 1-Hydroxymethylnaphthalene + NAD+ <=> 1-Naphthaldehyde + NADH + H+ (R06917, EC 1.1.1.1). Catalysed by alcohol dehydrogenase: H9401_2107, H9401_2464; S-(hydroxymethyl)glutathione dehydrogenase / alcohol dehydrogenase: H9401_2986; acetaldehyde dehydrogenase / alcohol dehydrogenase: H9401_4388; alcohol dehydrogenase, propanol-preferring: H9401_2153.
- (2-Naphthyl)methanol <=> 2-Naphthaldehyde. (2-Naphthyl)methanol + NAD+ <=> 2-Naphthaldehyde + NADH + H+ (R06927, EC 1.1.1.1). Catalysed by alcohol dehydrogenase: H9401_2107, H9401_2464; S-(hydroxymethyl)glutathione dehydrogenase / alcohol dehydrogenase: H9401_2986; acetaldehyde dehydrogenase / alcohol dehydrogenase: H9401_4388; alcohol dehydrogenase, propanol-preferring: H9401_2153.
- 2-Phenylacetamide <=> Phenylacetic acid. 2-Phenylacetamide + H2O <=> Phenylacetic acid + Ammonia (R02540, EC 3.5.1.4). Catalysed by amidase: H9401_1819, H9401_1966, H9401_2471.
- 3-Hydroxy-5-oxohexanoate <=> 3-Hydroxy-5-oxohexanoyl-CoA. 3-Hydroxy-5-oxohexanoate + Acetyl-CoA <=> 3-Hydroxy-5-oxohexanoyl-CoA + Acetate (R07832, EC 2.8.3.8). Catalysed by acetate CoA/acetoacetate CoA-transferase alpha subunit: H9401_2182; acetate CoA/acetoacetate CoA-transferase beta subunit: H9401_2183.
- Benzamide <=> Benzoate. Benzamide + H2O <=> Benzoate + Ammonia (R05590, EC 3.5.1.4). Catalysed by amidase: H9401_1819, H9401_1966, H9401_2471.
- L-Fucose <=> L-Fucono-1,5-lactone. L-Fucose + NAD+ <=> L-Fucono-1,5-lactone + NADH + H+ (R08926, EC 1.1.1.122). Catalysed by D-threo-aldose 1-dehydrogenase: H9401_3295, H9401_4849.
- 1D-chiro-Inositol <=> 1-Keto-D-chiro-inositol. 1D-chiro-Inositol + NAD+ <=> 1-Keto-D-chiro-inositol + NADH + H+ (R09951, EC 1.1.1.369). Catalysed by myo-inositol 2-dehydrogenase / D-chiro-inositol 1-dehydrogenase: H9401_2386.
- Methanesulfonic acid <=> Sulfite. Methanesulfonic acid + Reduced FMN + Oxygen <=> FMN + Sulfite + H2O + Formaldehyde (R10206, EC 1.14.14.34, 1.14.14.5). Catalysed by alkanesulfonate monooxygenase: H9401_2782.
- 3,24-Dioxocholest-4-en-26-oyl-CoA <=> 3-Oxochol-4-en-24-oyl-CoA. 3,24-Dioxocholest-4-en-26-oyl-CoA + CoA <=> 3-Oxochol-4-en-24-oyl-CoA + Propanoyl-CoA (R13467, EC 2.3.1.16). Catalysed by acetyl-CoA acyltransferase: H9401_5007.
- 3,22-Dioxochol-4-en-24-oyl-CoA <=> 3-Oxopregnene-20-carboxyl-CoA. 3,22-Dioxochol-4-en-24-oyl-CoA + CoA <=> 3-Oxopregnene-20-carboxyl-CoA + Acetyl-CoA (R13471, EC 2.3.1.16). Catalysed by acetyl-CoA acyltransferase: H9401_5007.
- 3-[(3aS,4S,5R,7aS)-5-Hydroxy-7a-methyl-1-oxooctahydro-1H-inden-4-yl]-3-oxopropanoyl-CoA <=> (3aS,4S,5R,7aS)-5-Hydroxy-7a-methyl-1-oxooctahydro-1H-indene-4-carboxyl-CoA + Acetyl-CoA. 3-[(3aS,4S,5R,7aS)-5-Hydroxy-7a-methyl-1-oxooctahydro-1H-inden-4-yl]-3-oxopropanoyl-CoA + CoA <=> (3aS,4S,5R,7aS)-5-Hydroxy-7a-methyl-1-oxooctahydro-1H-indene-4-carboxyl-CoA + Acetyl-CoA (R13479, EC 2.3.1.16). Catalysed by acetyl-CoA acyltransferase: H9401_5007.
- 9-Carboxy-6-methyl-3,7-dioxononanoyl-CoA <=> 7-Carboxy-4-methyl-5-oxoheptanoyl-CoA. 9-Carboxy-6-methyl-3,7-dioxononanoyl-CoA + CoA <=> 7-Carboxy-4-methyl-5-oxoheptanoyl-CoA + Acetyl-CoA (R13483, EC 2.3.1.16). Catalysed by acetyl-CoA acyltransferase: H9401_5007.

Modules complete in this genome
- Pentose phosphate pathway (Pentose phosphate cycle) (M00004)
- Pentose phosphate pathway, oxidative phase, glucose-6P => ribulose-5P (M00006)
- Pentose phosphate pathway, non-oxidative phase, fructose-6P => ribose-5P (M00007)
- Phosphate acetyltransferase-acetate kinase pathway, acetyl-CoA => acetate (M00579)
- Methylcitrate cycle (M00982)
